Triacylglycerol metabolism TG(12:0/14:1(9Z)/14:1(9Z)) (PW007607)

Organism: Saccharomyces cerevisiae S288C
Source: YMDB

Proteins:
Diacylglycerol O-acyltransferase 1 (DGA1, YOR245C, Q08650); Probable 1-acyl-sn-glycerol-3-phosphate acyltransferase (SLC1, YDL052C, P33333); Glycerol-3-phosphate O-acyltransferase 1 (GPT1, YBL011W, P32784); Glycerol-3-phosphate O-acyltransferase 2 (GPT2, YKR067W, P36148); Lysophospholipid acyltransferase (ALE1, YOR175C, Q08548); CTP-dependent diacylglycerol kinase 1 (DGK1, YOR311C, Q12382); Sterol esterase TGL1 (TGL1, YKL140W, P34163); Lipase 2 (TGL2, YDR058C, P54857); Lipase 3 (TGL3, YMR313C, P40308); Lipase 5 (TGL5, YOR081C, Q12043); Lipase 4 (TGL4, YKR089C, P36165); Monoglyceride lipase (YJU3, YKL094W, P28321); Phosphatidic acid phosphohydrolase 1 (PAH1, YMR165C, P32567); Lysophosphatidic acid:oleoyl-CoA acyltransferase 1 (LOA1, YPR139C, Q06508)

Metabolites:
Coenzyme A; CDP; Palmitic acid; Glycerol 3-phosphate; Cytidine triphosphate; Glycerol; cerotic acid; hydron; water; phosphate; PA(16:0/16:1(9Z)); DG(12:0/14:1(9Z)/0:0); LPA(12:0/0:0); PA(12:0/14:1(9Z)); TG(12:0/14:1(9Z)/14:1(9Z)); MG(14:1(9Z)/0:0/0:0)

Reactions of these enzymes among the pathway's metabolites:
1. DG(12:0/14:1(9Z)/0:0) + Cytidine triphosphate => PA(12:0/14:1(9Z)) + Hydrogen Ion + CDP; enzyme: CTP-dependent diacylglycerol kinase 1 (DGK1)
2. PA(12:0/14:1(9Z)) + Water => DG(12:0/14:1(9Z)/0:0) + Phosphate; enzyme: Phosphatidic acid phosphohydrolase 1 (PAH1)
3. DG(12:0/14:1(9Z)/0:0) + water => hydron + Palmitic acid + MG(14:1(9Z)/0:0/0:0); enzyme: Lipase 3 (TGL3)
4. MG(14:1(9Z)/0:0/0:0) + water => Palmitic acid + hydron + Glycerol; enzyme: Monoglyceride lipase (YJU3)